EhellemATCC50504 (maureencarey/paradigm): Folate biosynthesis
Organism: an organism or community that the file does not name
8 reactions and 3 genes.
The model file names no subsystems; reactions are grouped by the subsystem or pathway that their identifiers have in BiGG, VMH, KEGG or MetaCyc, so a group may be only a fragment of its pathway.

- 10-Formyltetrahydrofolate + ATP + L-Glutamate => 10-Formyltetrahydrofolyl L-glutamate + ADP + Phosphate in the cytosol. 10-Formyltetrahydrofolate:L-glutamate ligase (ADP-forming) (EC 6.3.2.17), encoded by EHEL_061620-t26_1-p1. MetaNetX MNXR94671.
- Folate + H+ + NADH => 7,8-Dihydrofolate + NAD+ in the cytosol. Dihydrofolate:NAD+ oxidoreductase (EC 1.5.1.3), encoded by EHEL_010050-t26_1-p1. KEGG R02235; MetaNetX MNXR97399.
- 2 Amino 4 hydroxy 6 hydroxymethyl 7 8 dihydropteridine diphosphate C7H8N5O8P2 + 4-Aminobenzoate => Dihydropteroate + H+ + Diphosphate in the cytosol. 2-Amino-4-hydroxy-6-hydroxymethyl-7,8-dihydropteridine-diphosphate:4-aminobenzoate 2-amino-4-hydroxydihydropteridine-6-methenyltransferase (EC 2.5.1.15), encoded by EHEL_050080-t26_1-p1. Rhea 19950, 19952; KEGG R03067; MetaNetX MNXR97439.
- Folate + 2 H+ + 2 NADH => 2 NAD+ + 5,6,7,8-Tetrahydrofolate in the cytosol. 5,6,7,8-Tetrahydrofolate:NAD+ oxidoreductase (EC 1.5.1.3), encoded by EHEL_010050-t26_1-p1. KEGG R00937; MetaNetX MNXR104809.
- ATP + L-Glutamate + 5,6,7,8-Tetrahydrofolate => ADP + Phosphate + Tetrahydrofolyl Glu 2 in the cytosol. Tetrahydrofolate:L-glutamate gamma-ligase (ADP-forming) (EC 6.3.2.17), encoded by EHEL_061620-t26_1-p1. MetaNetX MNXR104808.
- Folate + 2 H+ + 2 NADPH => 2 NADP+ + 5,6,7,8-Tetrahydrofolate in the cytosol. 5,6,7,8-Tetrahydrofolate:NADP+ oxidoreductase (EC 1.5.1.3), encoded by EHEL_010050-t26_1-p1. KEGG R00940; MetaNetX MNXR104810.
- Dihydroneopterin => 2 Amino 4 hydroxy 6 hydroxymethyl 7 8 dihydropteridine + Glycolaldehyde + H+ in the cytosol. Dihydroneopterin aldolase, no gene assigned. MetaNetX MNXR97414.
- 2 Amino 4 hydroxy 6 hydroxymethyl 7 8 dihydropteridine + 4-Aminobenzoate => Dihydropteroate + H2O in the cytosol. Dihydropteroate synthase, encoded by EHEL_050080-t26_1-p1. MetaNetX MNXR97438.

Genes: EHEL_050080-t26_1-p1, EHEL_061620-t26_1-p1, EHEL_010050-t26_1-p1